C_acetobutylicum (DriesClose/Validation-PaRMMoSaHN): L-glutamate degradation XI (reductive Stickland reaction)
Organism: an organism or community that the file does not name
10 reactions and 9 genes.

- H2O + NAD + L-Glutamate ⇌ H+ + NH3 + NADH + 2-Oxoglutarate in the cytosol. L-Glutamate:NAD+ oxidoreductase (deaminating) (EC 1.4.1.3), encoded by BCPNCO_03940. KEGG R00243; MetaNetX MNXR100085.
- NAD + (S)-2-Hydroxyglutarate ⇌ H+ + NADH + 2-Oxoglutarate in the cytosol. (S)-alpha-hydroxyglutarate dehydrogenase (EC 1.1.1.399), encoded by BCPNCO_08010 or BCPNCO_13810. MetaNetX MNXR95630.
- NAD + 2-Hydroxyglutarate ⇌ H+ + NADH + 2-Oxoglutarate in the cytosol. rxn11732 (EC 1.1.1.399), encoded by BCPNCO_08010 or BCPNCO_13810. KEGG R08198; MetaNetX MNXR111769.
- NAD + (R)-2-Hydroxyglutarate ⇌ H+ + NADH + 2-Oxoglutarate in the cytosol. KETOGLUTREDUCT-RXN (EC 1.1.1.399), encoded by BCPNCO_08010 or BCPNCO_13810.
- 2 NADH + Crotonyl-CoA + 2 Oxidizedferredoxin → 2 NAD + Butyryl-CoA + 2 Reducedferredoxin in the cytosol. Butyryl-CoA dehydrogenase (Etf complex) (EC 1.3.1.109), encoded by (BCPNCO_12975 or BCPNCO_13890) and (BCPNCO_12980 or BCPNCO_13895).
- Acetate + Butyryl-CoA ⇌ Acetyl-CoA + Butyrate in the cytosol. Butanoyl-CoA:acetate CoA-transferase (EC 2.8.3.8), encoded by BCPNCO_19940 and BCPNCO_19945. KEGG R01179; MetaNetX MNXR106854.
- Acetate + Acetoacetyl-CoA ⇌ Acetyl-CoA + Acetoacetate in the cytosol. Acetoacetyl-CoA:acetate CoA-transferase (EC 2.8.3.8), encoded by BCPNCO_19940 and BCPNCO_19945. KEGG R01359; MetaNetX MNXR95193.
- H+ + Acetyl-CoA + 3-Hydroxy-5-oxohexanoate ⇌ Acetate + 3-Hydroxy-5-oxohexanoyl-CoA in the cytosol. 3-hydroxy-5-oxohexanoyl-CoA:acetate CoA-transferase (EC 2.8.3.8), encoded by BCPNCO_19940 and BCPNCO_19945. KEGG R07832; MetaNetX MNXR111417.
- Acetate + Acyl-CoA → H+ + Acetyl-CoA + Alkanate in the cytosol. Acyl-CoA:acetate CoA-transferase (EC 2.8.3.8), encoded by BCPNCO_19940 and BCPNCO_19945. KEGG R00393; MetaNetX MNXR106511.
- Acetyl-CoA + Hexanoate ⇌ Acetate + Hexanoyl-CoA in the cytosol. Acetyl-CoA:hexanoate-CoA transferase (EC 2.8.3.8), encoded by BCPNCO_19940 and BCPNCO_19945.